A KEGG organism pathway
Organism: Commensalibacter melissae AMU001 (Prokaryotes > Bacteria > Alphaproteobacteria > Commensalibacter)
Projected from a reference pathway through KEGG orthologs, so not all of it need apply to this organism.

Reaction sequence 1:
1. 3-Phospho-D-glycerate => 3-Phosphonooxypyruvate. 3-Phospho-D-glycerate + NAD+ <=> 3-Phosphonooxypyruvate + NADH + H+ (R01513, EC 1.1.1.95). Catalysed by D-3-phosphoglycerate dehydrogenase / 2-oxoglutarate reductase: D9V35_04745.
2. 3-Phosphonooxypyruvate => O-Phospho-L-serine. O-Phospho-L-serine + 2-Oxoglutarate <=> 3-Phosphonooxypyruvate + L-Glutamate (R04173, EC 2.6.1.52). Catalysed by phosphoserine aminotransferase: D9V35_01415.
3. O-Phospho-L-serine => L-Serine. O-Phospho-L-serine + H2O <=> L-Serine + Orthophosphate (R00582, EC 3.1.3.3). Catalysed by phosphoserine phosphatase: serB (D9V35_03685).

Further reactions:
- Glycine => L-Serine. 5,10-Methylenetetrahydrofolate + Glycine + H2O <=> Tetrahydrofolate + L-Serine (R00945, EC 2.1.2.1). Catalysed by glycine hydroxymethyltransferase: D9V35_04390.
- 2-Phospho-D-glycerate <=> Phosphoenolpyruvate. 2-Phospho-D-glycerate <=> Phosphoenolpyruvate + H2O (R00658, EC 4.2.1.11). Catalysed by enolase 1/2/3: D9V35_04900.
- Phosphoenolpyruvate => Oxaloacetate. Orthophosphate + Oxaloacetate <=> H2O + Phosphoenolpyruvate + CO2 (R00345, EC 4.1.1.31). Catalysed by phosphoenolpyruvate carboxylase: D9V35_04115.
- Acetate <=> Acetyl phosphate. ATP + Acetate <=> ADP + Acetyl phosphate (R00315, EC 2.7.2.1). Catalysed by acetate kinase: D9V35_04710.
- Acetyl phosphate <=> Acetyl-CoA. Acetyl-CoA + Orthophosphate <=> CoA + Acetyl phosphate (R00230, EC 2.3.1.8). Catalysed by phosphate acetyltransferase: D9V35_02560.
- Glycerone phosphate <=> D-Fructose 1,6-bisphosphate. D-Fructose 1,6-bisphosphate <=> Glycerone phosphate + D-Glyceraldehyde 3-phosphate (R01068, EC 4.1.2.13). Catalysed by fructose-bisphosphate aldolase, class I: D9V35_03460.
- D-Fructose 1,6-bisphosphate => D-Fructose 6-phosphate. D-Fructose 1,6-bisphosphate + H2O <=> D-Fructose 6-phosphate + Orthophosphate (R00762, EC 3.1.3.11). Catalysed by fructose-1,6-bisphosphatase II / sedoheptulose-1,7-bisphosphatase: glpX (D9V35_00915).
- L-Serine => 5,10-Methylenetetrahydromethanopterin. L-Serine + 5,6,7,8-Tetrahydromethanopterin <=> 5,10-Methylenetetrahydromethanopterin + Glycine + H2O (R09099, EC 2.1.2.1). Catalysed by glycine hydroxymethyltransferase: D9V35_04390.
- 2-Phospho-D-glycerate <=> 3-Phospho-D-glycerate (R01518, EC 5.4.2.12). Catalysed by 2,3-bisphosphoglycerate-independent phosphoglycerate mutase: D9V35_06805.
- S-(Hydroxymethyl)glutathione => S-Formylglutathione. S-(Hydroxymethyl)glutathione + NAD+ <=> S-Formylglutathione + NADH + H+ (R06983, EC 1.1.1.284). Catalysed by S-(hydroxymethyl)glutathione dehydrogenase / alcohol dehydrogenase: D9V35_00370.
- S-Formylglutathione => Formate. S-Formylglutathione + H2O <=> Formate + Glutathione (R00527, EC 3.1.2.12). Catalysed by S-formylglutathione hydrolase: fghA (D9V35_00375).

The pathway described above: Methane metabolism - Commensalibacter melissae AMU001
KEGG pathway coq00680
Class: Metabolism > Energy metabolism

Modules complete in this genome:
- Serine biosynthesis, glycerate-3P => serine (M00020)
